EMBL GEMs Bacillus atrophaeus SRCM101359: Valine, leucine and isoleucine degradation
Organism: Bacillus atrophaeus SRCM101359
7 reactions and 8 genes.
The model file names no subsystems; reactions are grouped by the subsystem or pathway that their identifiers have in BiGG, VMH, KEGG or MetaCyc, so a group may be only a fragment of its pathway.

1. 3-hydroxyacyl-CoA dehydratase (3-hydroxyisobutyryl-CoA) (mitochondria), EC 4.2.1.17
   H2O + 2-Methylprop-2-enoyl-CoA → (S)-3-Hydroxyisobutyryl-CoA  (cytosol)

2. 2 Methylprop 2 enoyl CoA  2 Methylbut 2 enoyl CoA, EC 4.2.1.17
   H2O + Trans-2-Methylbut-2-enoyl-CoA ⇌ (S)-3-Hydroxy-2-methylbutyryl-CoA  (cytosol)
   Genes: WP_088117294.1 or WP_088117705.1

3. 3 hydroxyacyl CoA dehydrogenase  2 Methylacetoacetyl CoA, EC 1.1.1.35
   NAD+ + (S)-3-Hydroxy-2-methylbutyryl-CoA ⇌ H+ + NADH + 2-Methyl-3-acetoacetyl-CoA  (cytosol)
   Genes: WP_088117933.1

4. 2-Methylacetyl-CoA thiolase, EC 2.3.1.9
   CoA + 2-Methyl-3-acetoacetyl-CoA → Acetyl-CoA + Propanoyl-CoA  (cytosol)
   Genes: WP_010789875.1

5. 2-oxoisovalerate dehydrogenase (acylating; 4-methyl-2-oxopentaoate), EC 1.2.1.25
   4-Methyl-2-oxopentanoate + CoA + NAD+ → CO2 + NADH + Isovaleryl-CoA  (cytosol)
   Genes: bfmBAB [WP_003325505_1] and WP_003325506.1 and AAHT65_RS19430 [WP_010789157_1] and WP_088117544.1

6. 2-oxoisovalerate dehydrogenase (acylating; 3-methyl-2-oxobutanoate), EC 1.2.1.25
   3-Methyl-2-oxobutanoate + CoA + NAD+ → CO2 + NADH + Isobutyryl-CoA  (cytosol)
   Genes: bfmBAB [WP_003325505_1] and WP_003325506.1 and AAHT65_RS19430 [WP_010789157_1] and WP_088117544.1

7. 2-oxoisovalerate dehydrogenase (acylating; 3-methyl-2-oxopentanoate), EC 1.2.1.25
   (S)-3-Methyl-2-oxopentanoate + CoA + NAD+ → CO2 + NADH + 2-Methylbutanoyl-CoA  (cytosol)
   Genes: bfmBAB [WP_003325505_1] and WP_003325506.1 and AAHT65_RS19430 [WP_010789157_1] and WP_088117544.1

Genes: WP_088117294.1, WP_088117705.1, WP_088117933.1, WP_010789875.1, bfmBAB, WP_003325506.1, AAHT65_RS19430, WP_088117544.1